The Consensus Genome-Scale Metabolic Model of Yeast (hongzhonglu/digital_cell_course): Biosynthesis of antibiotics (part 1 of 2)
Organism: Saccharomyces cerevisiae S288C
282 reactions and 219 genes.

- D-erythrose 4-phosphate + H2O + phosphoenolpyruvate => 7-phospho-2-dehydro-3-deoxy-D-arabino-heptonic acid + phosphate in the mitochondrion. 2-deoxy-D-arabino-heptulosonate 7-phosphate synthetase (EC 2.5.1.54), encoded by ARO3 or ARO4.
- (2S)-2-isopropyl-3-oxosuccinate + H+ => 4-methyl-2-oxopentanoate + CO2 in the cytoplasm. 2-oxo-4-methyl-3-carboxypentanoate decarboxylation (EC 2.6.1.42), encoded by BAT2.
- 4-methyl-2-oxopentanoate + H+ => 3-methylbutanal + CO2 in the cytoplasm. 4-methyl-2-oxopentanoate decarboxylase (EC 4.1.1.-), encoded by THI3. PMID 12902239.
- 3-methylbutanal + H+ + NADH => isoamylol + NAD in the cytoplasm. aldehyde dehydrogenase (isoamyl alcohol, NAD) (EC 1.1.1.-, 1.1.1.1, 1.1.1.284), encoded by ADH5 or SFA1 or ADH1. PMID 12702265.
- 3-methylbutanal + H+ + NADPH => isoamylol + NADP(+) in the cytoplasm. aldehyde dehydrogenase (isoamyl alcohol, NADP) (EC 1.1.1.2), encoded by ADH7 or ADH6. PMID 11742541, 12423374.
- acetaldehyde + H2O + NADP(+) => acetate + 2 H+ + NADPH in the cytoplasm. aldehyde dehydrogenase (acetaldehyde, NADP) (EC 1.2.1.4), encoded by ALD6. PMID 15256563.
- acetate + ATP + CoA => acetyl-CoA + AMP + diphosphate in the cytoplasm. acetyl-CoA synthetase (EC 6.2.1.1), encoded by ACS1 or ACS2. PMID 8910545.
- 2 acetyl-CoA <=> acetoacetyl-CoA + CoA in the cytoplasm. acetyl-CoA C-acetyltransferase (EC 2.3.1.9), encoded by ERG10.
- acetoacetyl-CoA + acetyl-CoA + H2O => 3-hydroxy-3-methylglutaryl-CoA + CoA + H+ in the cytoplasm. hydroxymethylglutaryl CoA synthase (EC 2.3.3.10), encoded by ERG13.
- 3-hydroxy-3-methylglutaryl-CoA + 2 H+ + 2 NADPH => (R)-mevalonate + CoA + 2 NADP(+) in the cytoplasm. hydroxymethylglutaryl CoA reductase (EC 1.1.1.34), encoded by HMG2 or HMG1.
- (R)-mevalonate + ATP => (R)-5-phosphomevalonic acid + ADP + H+ in the cytoplasm. mevalonate kinase (atp) (EC 2.7.1.36), encoded by ERG12.
- (R)-5-phosphomevalonic acid + ATP => (R)-5-diphosphomevalonic acid + ADP in the cytoplasm. phosphomevalonate kinase (EC 2.7.4.2), encoded by ERG8.
- (R)-5-diphosphomevalonic acid + ATP => ADP + CO2 + isopentenyl diphosphate + phosphate in the cytoplasm. mevalonate pyrophoshate decarboxylase (EC 4.1.1.33), encoded by MVD1.
- isopentenyl diphosphate + prenyl diphosphate(3-) => diphosphate + geranyl diphosphate in the cytoplasm. dimethylallyltranstransferase (EC 2.5.1.1, 2.5.1.10), encoded by ERG20.
- geranyl diphosphate + isopentenyl diphosphate => farnesyl diphosphate + diphosphate in the cytoplasm. geranyltranstransferase (EC 2.5.1.1, 2.5.1.10), encoded by ERG20.
- farnesyl diphosphate + isopentenyl diphosphate => geranylgeranyl diphosphate + diphosphate in the cytoplasm. farnesyltranstransferase (EC 2.5.1.-, 2.5.1.1, 2.5.1.10, 2.5.1.29), encoded by BTS1. PMID 7665600.
- 2 farnesyl diphosphate + H+ + NADPH => 2 diphosphate + NADP(+) + squalene in the cytoplasm. squalene synthase (EC 2.5.1.21), encoded by ERG9.
- H2O + indol-3-ylacetaldehyde + NADP(+) => 2 H+ + indole-3-acetate + NADPH in the cytoplasm. aldehyde dehydrogenase (indole-3-acetaldehyde, NADP) (EC 1.2.1.4), encoded by ALD6.
- NADP(+) + zymosterol intermediate 1c => CO2 + H+ + NADPH + zymosterol intermediate 2 in the cytoplasm. C-3 sterol dehydrogenase (EC 1.1.1.170), encoded by ERG26. PMID 22194828.
- H+ + NADPH + zymosterol intermediate 2 => NADP(+) + zymosterol in the cytoplasm. C-3 sterol keto reductase (zymosterol) (EC 1.1.1.270), encoded by ERG27.
- D-glucose 6-phosphate + NADP(+) => 6-O-phosphono-D-glucono-1,5-lactone + H+ + NADPH in the cytoplasm. glucose 6-phosphate dehydrogenase (EC 1.1.1.49), encoded by ZWF1. PMID 2269430.
- 6-O-phosphono-D-glucono-1,5-lactone + H2O => 6-phospho-D-gluconate + H+ in the cytoplasm. 6-phosphogluconolactonase (EC 3.1.1.31), encoded by SOL4 or SOL3. PMID 14454532.
- 6-phospho-D-gluconate + NADP(+) => CO2 + D-ribulose 5-phosphate + NADPH in the cytoplasm. phosphogluconate dehydrogenase (EC 1.1.1.44), encoded by GND2 or GND1. PMID 24626.
- D-ribulose 5-phosphate <=> ribose-5-phosphate in the cytoplasm. ribose-5-phosphate isomerase (EC 5.3.1.6), encoded by RKI1. PMID 9763699.
- alpha-D-ribose 1-phosphate(2-) <=> ribose-5-phosphate in the cytoplasm. phosphopentomutase (EC 5.4.2.2, 5.4.2.7), encoded by PGM1 or PGM2 or PRM15.
- ATP + ribose-5-phosphate => AMP + H+ + PRPP in the cytoplasm. phosphoribosylpyrophosphate synthetase (EC 2.7.6.1), encoded by (PRS1 and PRS2) or (PRS1 and PRS3) or (PRS1 and PRS4) or (PRS2 and PRS5) or (PRS4 and PRS5). PMID 10212224.
- anthranilate + PRPP => diphosphate + N-(5-phospho-beta-D-ribosyl)anthranilate in the cytoplasm. anthranilate phosphoribosyltransferase (EC 2.4.2.18), encoded by TRP4.
- N-(5-phospho-beta-D-ribosyl)anthranilate => 1-(2-carboxyphenylamino)-1-deoxy-D-ribulose 5-phosphate in the cytoplasm. phosphoribosylanthranilate isomerase (EC 5.3.1.24), encoded by TRP1. PMID 348687.
- 1-(2-carboxyphenylamino)-1-deoxy-D-ribulose 5-phosphate + H+ => 1-C-(indol-3-yl)glycerol 3-phosphate + CO2 + H2O in the cytoplasm. indole-3-glycerol-phosphate synthase (EC 4.1.1.48, 4.1.3.27), encoded by TRP3. PMID 6323449.
- 1-C-(indol-3-yl)glycerol 3-phosphate + L-serine => glyceraldehyde 3-phosphate + H2O + L-tryptophan in the cytoplasm. tryptophan synthase (indoleglycerol phosphate) (EC 4.2.1.20), encoded by TRP5. PMID 6342605.
- D-fructose 1,6-bisphosphate <=> dihydroxyacetone phosphate + glyceraldehyde 3-phosphate in the cytoplasm. fructose-bisphosphate aldolase (EC 4.1.2.13), encoded by FBA1. PMID 8435847.
- D-fructose 1-phosphate <=> D-glyceraldehyde + dihydroxyacetone phosphate in the cytoplasm. D-fructose 1-phosphate D-glyceraldehyde-3-phosphate-lyase (EC 4.1.2.13), encoded by FBA1.
- sedoheptulose 1,7-bisphosphate <=> D-erythrose 4-phosphate + dihydroxyacetone phosphate in the cytoplasm. sedoheptulose 1,7-bisphosphate D-glyceraldehyde-3-phosphate-lyase (EC 4.1.2.13), encoded by FBA1.
- D-erythrose 4-phosphate + H2O + phosphoenolpyruvate => 7-phospho-2-dehydro-3-deoxy-D-arabino-heptonic acid + phosphate in the cytoplasm. 3-deoxy-D-arabino-heptulosonate 7-phosphate synthetase (EC 2.5.1.54), encoded by ARO4 or ARO3. PMID 2880280.
- 7-phospho-2-dehydro-3-deoxy-D-arabino-heptonic acid => 3-dehydroquinate + phosphate in the cytoplasm. 3-dehydroquinate synthase (EC 1.1.1.25, 2.5.1.19, 2.7.1.71, 4.2.1.10, 4.2.3.4), encoded by ARO1. PMID 6355828.
- 3-dehydroquinate => 3-dehydroshikimate + H2O in the cytoplasm. 3-dehydroquinate dehydratase (EC 1.1.1.25, 2.5.1.19, 2.7.1.71, 4.2.1.10, 4.2.3.4), encoded by ARO1.
- 3-dehydroshikimate + H+ + NADPH => NADP(+) + shikimate in the cytoplasm. shikimate dehydrogenase (EC 1.1.1.25, 2.5.1.19, 2.7.1.71, 4.2.1.10, 4.2.3.4), encoded by ARO1. PMID 6355828.
- isocitrate + NADP(+) <=> 2-oxoglutarate + CO2 + NADPH in the cytoplasm. isocitrate dehydrogenase (NADP) (EC 1.1.1.42), encoded by IDP2. PMID 9175438.
- 2-oxoadipic acid + L-glutamate <=> 2-oxoglutarate + L-2-aminoadipate in the cytoplasm. 2-aminoadipate transaminase (EC 2.6.1.39, 2.6.1.57, 2.6.1.7), encoded by YER152C or ARO8 or BNA3. PMID 10714900, 19342587.
- 2-oxoglutarate + L-aspartate <=> L-glutamate + oxaloacetate in the cytoplasm. aspartate transaminase (EC 2.6.1.1), encoded by AAT2. PMID 1859361.
- ATP + L-glutamate => ADP + L-gamma-glutamyl phosphate in the cytoplasm. glutamate 5-kinase (EC 2.7.2.11), encoded by PRO1.
- H+ + L-gamma-glutamyl phosphate + NADPH => L-glutamic 5-semialdehyde + NADP(+) + phosphate in the cytoplasm. glutamate-5-semialdehyde dehydrogenase (EC 1.2.1.41), encoded by PRO2.
- NADP(+) + prephenate => 3-(4-hydroxyphenyl)pyruvate + CO2 + NADPH in the cytoplasm. prephenate dehydrogenase (NADP) (EC 1.3.1.13), encoded by TYR1. PMID 2697638.
- 3-(4-hydroxyphenyl)pyruvate + L-glutamate <=> 2-oxoglutarate + L-tyrosine in the cytoplasm. tyrosine transaminase (EC 2.6.1.39, 2.6.1.57), encoded by ARO8. PMID 9491082, 9491083.
- 2-oxoglutarate + H+ + L-glutamine + NADH => 2 L-glutamate + NAD in the cytoplasm. glutamate synthase (NADH2) (EC 1.4.1.14), encoded by GLT1. PMID 9657994.
- 3-(imidazol-4-yl)-2-oxopropyl dihydrogen phosphate + L-glutamate => 2-oxoglutarate + L-histidinol phosphate in the cytoplasm. histidinol-phosphate transaminase (EC 2.6.1.9), encoded by HIS5.
- 2-oxoglutarate + L-isoleucine <=> (S)-3-methyl-2-oxopentanoate + L-glutamate in the cytoplasm. isoleucine transaminase (EC 2.6.1.42), encoded by BAT2. PMID 8798704.
- (S)-3-methyl-2-oxopentanoate + H+ => 2-methylbutanal + CO2 in the cytoplasm. 3-methyl-2-oxopentanoate decarboxylase (EC 4.1.1.-, 4.1.1.1, 4.1.1.43, 4.1.1.74), encoded by THI3 or PDC6 or PDC1 or PDC5. PMID 12902239.
- 2-methylbutanal + H+ + NADH => 2-methylbutanol + NAD in the cytoplasm. aldehyde dehydrogenase (2-methylbutanol, NAD) (EC 1.1.1.-, 1.1.1.1, 1.1.1.284), encoded by ADH5 or SFA1 or ADH1. PMID 12702265.
- 2-methylbutanal + H+ + NADPH => 2-methylbutanol + NADP(+) in the cytoplasm. aldehyde dehydrogenase (2-methylbutanol, NADP) (EC 1.1.1.-, 1.1.1.2), encoded by ADH7 or YPR1 or ADH6. PMID 12210903, 12423374.
- 2-oxoglutarate + L-leucine <=> 4-methyl-2-oxopentanoate + L-glutamate in the cytoplasm. leucine transaminase (EC 2.6.1.42), encoded by BAT2. PMID 9748245.
- 2-oxoglutarate + L-phenylalanine <=> keto-phenylpyruvate + L-glutamate in the cytoplasm. phenylalanine transaminase (EC 2.6.1.39, 2.6.1.57), encoded by ARO8. PMID 9491082, 9491083.
- L-phenylalanine + pyruvate <=> keto-phenylpyruvate + L-alanine in the cytoplasm. phenylalanine transaminase (EC 2.6.1.57, 2.6.1.7), encoded by ARO9. PMID 9491082, 9491083.
- keto-phenylpyruvate + L-tryptophan => indole-3-pyruvate + L-phenylalanine in the cytoplasm. tryptophan transaminase (EC 2.6.1.57, 2.6.1.7), encoded by ARO9. PMID 9491082, 9491083.
- H+ + indole-3-pyruvate => CO2 + indol-3-ylacetaldehyde in the cytoplasm. indole-3-pyruvate decarboxylase (EC 4.1.1.-, 4.1.1.1, 4.1.1.43, 4.1.1.74), encoded by PDC6 or PDC1 or PDC5. PMID 12902239.
- H+ + indol-3-ylacetaldehyde + NADH => NAD + tryptophol in the cytoplasm. aldehyde dehydrogenase (tryptophol, NAD) (EC 1.1.1.-, 1.1.1.1, 1.1.1.284), encoded by ADH5 or SFA1 or ADH1. PMID 12702265.
- glyoxylate + L-alanine => L-glycine + pyruvate in the cytoplasm. alanine glyoxylate aminotransferase (EC 2.6.1.44), encoded by AGX1.
- L-serine + THF <=> 5,10-methylenetetrahydrofolate + H2O + L-glycine in the cytoplasm. glycine hydroxymethyltransferase (EC 2.1.2.1), encoded by SHM2. PMID 8852837.
- 5-phosphoribosylamine + ATP + L-glycine => 5-phospho-ribosyl-glycineamide + ADP + H+ + phosphate in the cytoplasm. phosphoribosylglycinamidine synthetase (EC 6.3.3.1, 6.3.4.13), encoded by ADE57.
- 10-formyl-THF + 5-phospho-ribosyl-glycineamide => 5'-phosphoribosyl-N-formylglycineamide + H+ + THF in the cytoplasm. glycinamide ribotide transformylase (EC 2.1.2.2), encoded by ADE8.
- 5'-phosphoribosyl-N-formylglycineamide + ATP + H2O + L-glutamine => 5'-phosphoribosyl-N-formylglycineamidine + ADP + H+ + L-glutamate + phosphate in the cytoplasm. 5'-phosphoribosylformyl glycinamidine synthetase (EC 6.3.5.3), encoded by ADE6.
- 5'-phosphoribosyl-N-formylglycineamidine + ATP => 5'-phosphoribosyl-5-aminoimidazole + ADP + 2 H+ + phosphate in the cytoplasm. phopshoribosylaminoimidazole synthetase (EC 6.3.3.1, 6.3.4.13), encoded by ADE57.
- 3-phospho-hydroxypyruvate + L-glutamate => 2-oxoglutarate + 3-phospho-serine in the cytoplasm. phosphoserine transaminase (EC 2.6.1.52), encoded by SER1. PMID 8017107.
- 2-oxoglutarate + erythro-4-hydroxy-L-glutamic acid => 4-hydroxy-2-oxoglutarate + L-glutamate in the cytoplasm. L-erythro-4-hydroxyglutamate:2-oxoglutarate aminotransferase (EC 2.6.1.1), encoded by AAT2.
- H+ + L-allysine + L-glutamate + NADPH => H2O + L-saccharopine + NADP(+) in the cytoplasm. saccharopine dehydrogenase (NADP, L-glutamate forming) (EC 1.5.1.10), encoded by LYS9. PMID 3123231.
- H2O + L-saccharopine + NAD => 2-oxoglutarate + H+ + L-lysine + NADH in the cytoplasm. saccharopine dehydrogenase (NAD, L-lysine forming) (EC 1.5.1.7), encoded by LYS1. PMID 3928261.
- 2-oxoglutarate + ornithine => L-glutamate + L-glutamic 5-semialdehyde in the cytoplasm. ornithine transaminase (EC 2.6.1.13), encoded by CAR2.
- 2-oxoglutarate + L-valine <=> 3-methyl-2-oxobutanoate + L-glutamate in the cytoplasm. valine transaminase (EC 2.6.1.42), encoded by BAT2. PMID 9748245.
- 3-methyl-2-oxobutanoate + H+ => CO2 + isobutyraldehyde in the cytoplasm. 3-methyl-2-oxobutanoate decarboxylase (EC 4.1.1.-, 4.1.1.1, 4.1.1.43, 4.1.1.74), encoded by PDC6 or PDC1 or PDC5. PMID 12902239.
- H+ + isobutyraldehyde + NADH => isobutanol + NAD in the cytoplasm. aldehyde dehydrogenase (isobutyl alcohol, NAD) (EC 1.1.1.-, 1.1.1.1, 1.1.1.284), encoded by ADH5 or SFA1 or ADH1. PMID 12702265.
- H+ + isobutyraldehyde + NADPH => isobutanol + NADP(+) in the cytoplasm. aldehyde dehydrogenase (isobutyl alcohol, NADP) (EC 1.1.1.2), encoded by ADH7 or ADH6. PMID 11742541, 12423374.
- 2-oxoglutarate + L-tryptophan => indole-3-pyruvate + L-glutamate in the cytoplasm. tryptophan transaminase (EC 2.6.1.39, 2.6.1.57), encoded by ARO8. PMID 9491082, 9491083.
- 3-phospho-serine + H2O => L-serine + phosphate in the cytoplasm. phosphoserine phosphatase (L-serine) (EC 3.1.3.3), encoded by SER2. PMID 1326413.
- L-homocysteine + L-serine => H2O + L-cystathionine in the cytoplasm. cystathionine beta-synthase (EC 4.2.1.22), encoded by CYS4. PMID 10766767.
- H2O + L-cystathionine => 2-oxobutanoate + ammonium + L-cysteine in the cytoplasm. cystathionine g-lyase (EC 4.4.1.1), encoded by CYS3. PMID 1577698.
- L-cysteine + O-acetyl-L-homoserine => acetate + H+ + L-cystathionine in the cytoplasm. cystathionine gamma-synthase (EC 2.5.1.48), encoded by STR2. PMID 10821189.
- L-cysteine + O-succinyl-L-homoserine <=> H+ + L-cystathionine + succinate in the cytoplasm. O-succinylhomoserine lyase (L-cysteine) (EC 4.4.1.1), encoded by HSU1 or YML082W or CYS3. PMID 8511969.
- L-serine => ammonium + pyruvate in the cytoplasm. L-serine deaminase (EC 4.3.1.17, 4.3.1.19), encoded by CHA1. PMID 2194168.
- H+ + pyruvate => acetaldehyde + CO2 in the cytoplasm. pyruvate decarboxylase (EC 4.1.1.-, 4.1.1.1, 4.1.1.43, 4.1.1.74), encoded by PDC6 or PDC1 or PDC5.
- 2 acetaldehyde => (R)-acetoin in the cytoplasm. acetaldehyde condensation (EC 4.1.1.-, 4.1.1.1, 4.1.1.43, 4.1.1.74), encoded by PDC6 or PDC1 or PDC5. PMID 12902239.
- acetaldehyde + H+ + pyruvate => (R)-acetoin + CO2 in the cytoplasm. pyruvate decarboxylase (acetoin-forming) (EC 4.1.1.-, 4.1.1.1, 4.1.1.43, 4.1.1.74), encoded by PDC6 or PDC1 or PDC5. PMID 12902239.
- acetaldehyde + H+ + NADH => ethanol + NAD in the cytoplasm. alcohol dehydrogenase, (acetaldehyde to ethanol) (EC 1.1.1.1), encoded by ADH5 or ADH1. PMID 12499363.
- ethanol + NAD => acetaldehyde + H+ + NADH in the cytoplasm. alcohol dehydrogenase (ethanol to acetaldehyde) (EC 1.1.1.1), encoded by ADH2. PMID 12702265.
- 3-(4-hydroxyphenyl)pyruvate + L-alanine <=> L-tyrosine + pyruvate in the cytoplasm. tyrosine transaminase (EC 2.6.1.57, 2.6.1.7), encoded by ARO9. PMID 9491082, 9491083.
- 10-formyl-THF + AICAR <=> phosphoribosyl-formamido-carboxamide + THF in the cytoplasm. phosphoribosylaminoimidazolecarboxamide formyltransferase (EC 2.1.2.3, 3.5.4.10), encoded by ADE16 or ADE17.
- phosphoribosyl-formamido-carboxamide <=> H2O + IMP in the cytoplasm. inosine monophosphate cyclohydrolase (EC 2.1.2.3, 3.5.4.10), encoded by ADE16 or ADE17.
- (S)-malate + NAD <=> H+ + NADH + oxaloacetate in the cytoplasm. malate dehydrogenase, cytoplasmic (EC 1.1.1.37), encoded by MDH2. PMID 11914276.
- ATP + oxaloacetate => ADP + CO2 + phosphoenolpyruvate in the cytoplasm. phosphoenolpyruvate carboxykinase (EC 4.1.1.49), encoded by PCK1.
- 3-phosphoshikimic acid + phosphoenolpyruvate => 5-O-(1-carboxyvinyl)-3-phosphoshikimic acid + phosphate in the cytoplasm. 3-phosphoshikimate 1-carboxyvinyltransferase (EC 1.1.1.25, 2.5.1.19, 2.7.1.71, 4.2.1.10, 4.2.3.4), encoded by ARO1. PMID 6355828.
- 5-O-(1-carboxyvinyl)-3-phosphoshikimic acid => chorismate + phosphate in the cytoplasm. chorismate synthase (EC 4.2.3.5), encoded by ARO2. PMID 8971708.
- chorismate + L-glutamine => anthranilate + H+ + L-glutamate + pyruvate in the cytoplasm. anthranilate synthase (EC 4.1.3.27), encoded by TRP2 and TRP3. PMID 8001582.
- chorismate => prephenate in the cytoplasm. chorismate mutase (EC 5.4.99.5), encoded by ARO7. PMID 3027508.
- H+ + prephenate => CO2 + H2O + keto-phenylpyruvate in the cytoplasm. prephenate dehydratase (EC 4.2.1.51), encoded by PHA2. PMID 7502583.
- 2-phospho-D-glyceric acid <=> H2O + phosphoenolpyruvate in the cytoplasm. enolase (EC 4.2.1.11), encoded by ERR2 or ENO1 or ENO2 or ERR3 or ERR1. PMID 7520111.
- ADP + H+ + phosphoenolpyruvate => ATP + pyruvate in the cytoplasm. pyruvate kinase (EC 2.7.1.40), encoded by CDC19 or PYK2. PMID 6185493.
- ATP + H+ + L-2-aminoadipate + NADPH => AMP + diphosphate + L-allysine + NADP(+) in the cytoplasm. L-aminoadipate-semialdehyde dehydrogenase (NADPH) (EC 1.2.1.31, 1.2.1.95, 2.7.8.7), encoded by LYS2 and LYS5. PMID 3928261.
- ATP + shikimate => 3-phosphoshikimic acid + ADP + H+ in the cytoplasm. shikimate kinase (EC 1.1.1.25, 2.5.1.19, 2.7.1.71, 4.2.1.10, 4.2.3.4), encoded by ARO1. PMID 6355828.
- glyceraldehyde 3-phosphate + sedoheptulose 7-phosphate <=> D-erythrose 4-phosphate + D-fructose 6-phosphate in the cytoplasm. transaldolase (EC 2.2.1.2), encoded by NQM1 or TAL1. PMID 8300619.
- D-erythrose 4-phosphate + D-xylulose 5-phosphate <=> D-fructose 6-phosphate + glyceraldehyde 3-phosphate in the cytoplasm. transketolase 2 (EC 2.2.1.1), encoded by TKL2 or TKL1.
- D-glucose 6-phosphate <=> D-fructose 6-phosphate in the cytoplasm. glucose-6-phosphate isomerase (EC 5.3.1.9), encoded by PGI1. PMID 8435847.
- D-fructose 6-phosphate + L-glutamine => alpha-D-glucosamine 6-phosphate + L-glutamate in the cytoplasm. glutamine-fructose-6-phosphate transaminase (EC 2.6.1.16), encoded by YMR084W or GFA1. PMID 2656689.
- alpha-D-glucosamine 1-phosphate <=> alpha-D-glucosamine 6-phosphate in the cytoplasm. phosphoglucosamine mutase (EC 5.4.2.3), encoded by PCM1. PMID 8174553.
- D-mannose 6-phosphate <=> D-fructose 6-phosphate in the cytoplasm. mannose-6-phosphate isomerase (EC 5.3.1.8), encoded by PMI40.
- ATP + D-fructose 6-phosphate => ADP + D-fructose 1,6-bisphosphate + H+ in the cytoplasm. phosphofructokinase (EC 2.7.1.11), encoded by PFK2 or (PFK1 and PFK2). PMID 3007939.
- D-fructose 1,6-bisphosphate + H2O => D-fructose 6-phosphate + phosphate in the cytoplasm. fructose-bisphosphatase (EC 3.1.3.11), encoded by FBP1.
- glyceraldehyde 3-phosphate + NAD + phosphate <=> 1,3-bisphospho-D-glycerate + H+ + NADH in the cytoplasm. glyceraldehyde-3-phosphate dehydrogenase (EC 1.2.1.12), encoded by TDH3 or TDH1 or TDH2. PMID 3905788.
- 1,3-bisphospho-D-glycerate <=> 2,3-bisphospho-D-glyceric acid + H+ in the cytoplasm. diphosphoglyceromutase (EC 5.4.2.11), encoded by GPM1. PMID 6313356.
- 1,3-bisphospho-D-glycerate + ADP <=> 3-phosphonato-D-glycerate(3-) + ATP in the cytoplasm. phosphoglycerate kinase (EC 2.7.2.3), encoded by PGK1. PMID 6347186.
- 3-phosphonato-D-glycerate(3-) + NAD => 3-phospho-hydroxypyruvate + H+ + NADH in the cytoplasm. phosphoglycerate dehydrogenase (EC 1.1.1.399, 1.1.1.95), encoded by SER3 or SER33. PMID 12525494.
- 3-phosphonato-D-glycerate(3-) <=> 2-phospho-D-glyceric acid in the cytoplasm. phosphoglycerate mutase (EC 5.4.2.11), encoded by YOR283W or GPM1. PMID 3033435.
- D-xylulose 5-phosphate + ribose-5-phosphate <=> glyceraldehyde 3-phosphate + sedoheptulose 7-phosphate in the cytoplasm. transketolase 1 (EC 2.2.1.1), encoded by TKL2 or TKL1. PMID 8268320.
- dihydroxyacetone phosphate <=> glyceraldehyde 3-phosphate in the cytoplasm. triose-phosphate isomerase (EC 5.3.1.1), encoded by TPI1. PMID 6759603.
- ATP + sedoheptulose 7-phosphate => ADP + H+ + sedoheptulose 1,7-bisphosphate in the cytoplasm. phosphofructokinase (s7p) (EC 2.7.1.11), encoded by PFK2 or (PFK1 and PFK2).
- sedoheptulose 1,7-bisphosphate => phosphate + sedoheptulose 7-phosphate in the cytoplasm. sedoheptulose bisphosphatase (EC 3.1.3.37), encoded by SHB17. PMID 21663798, 22672422.
- H2O + L-glutamine + PRPP => 5-phosphoribosylamine + diphosphate + L-glutamate in the cytoplasm. phosphoribosylpyrophosphate amidotransferase (EC 2.4.2.14), encoded by ADE4.
- D-ribulose 5-phosphate <=> D-xylulose 5-phosphate in the cytoplasm. ribulose 5-phosphate 3-epimerase (EC 5.1.3.1), encoded by RPE1. PMID 9032985.
- S-adenosyl-L-methionine + zymosterol => fecosterol + H+ + S-adenosyl-L-homocysteine in the cytoplasm. S-adenosyl-methionine delta-24-sterol-c-methyltransferase (EC 2.1.1.41), encoded by ERG6.
- fecosterol => episterol in the cytoplasm. C-8 sterol isomerase (EC 5.-.-.-), encoded by ERG2.
- episterol + H+ + NADPH + oxygen => ergosta-5,7,24(28)-trien-3beta-ol + 2 H2O + NADP(+) in the cytoplasm. C-5 sterol desaturase (EC 1.14.19.20), encoded by ERG3.
- ergosta-5,7,24(28)-trien-3beta-ol + H+ + NADPH + oxygen => ergosta-5,7,22,24(28)-tetraen-3beta-ol + 2 H2O + NADP(+) in the cytoplasm. C-22 sterol desaturase (NADP) (EC 1.14.19.41), encoded by ERG5.
- isopentenyl diphosphate <=> prenyl diphosphate(3-) in the cytoplasm. isopentenyl-diphosphate D-isomerase (EC 5.3.3.2), encoded by IDI1.
- (R)-mevalonate + CTP => (R)-5-phosphomevalonic acid + CDP + H+ in the cytoplasm. mevalonate kinase (ctp) (EC 2.7.1.36), encoded by ERG12.
- ATP + CDP => ADP + CTP in the cytoplasm. nucleoside diphosphate kinase (EC 2.7.4.6), encoded by YNK1.
- (R)-mevalonate + GTP => (R)-5-phosphomevalonic acid + GDP + H+ in the cytoplasm. mevalonate kinase (gtp) (EC 2.7.1.36), encoded by ERG12.
- (R)-mevalonate + UTP => (R)-5-phosphomevalonic acid + H+ + UDP in the cytoplasm. mevalonate kinase (UTP) (EC 2.7.1.36), encoded by ERG12.
- acetyl-CoA + L-homoserine => CoA + O-acetyl-L-homoserine in the cytoplasm. homoserine O-trans-acetylase (EC 2.3.1.31), encoded by MET2. PMID 16232856.
- methanethiol + O-acetyl-L-homoserine => acetate + H+ + L-methionine in the cytoplasm. O-acetylhomoserine (thiol)-lyase (EC 2.5.1.47, 2.5.1.49), encoded by MET17. PMID 15042590.
- hydrogen sulfide + O-acetyl-L-homoserine => acetate + H+ + L-homocysteine in the cytoplasm. O-acetylhomoserine (thiol)-lyase (EC 2.5.1.47, 2.5.1.49), encoded by MET17. PMID 15042590.
- (2S)-2-isopropyl-3-oxosuccinate + H+ => 4-methyl-2-oxopentanoate + CO2 in the mitochondrion. 2-oxo-4-methyl-3-carboxypentanoate decarboxylation (EC 2.6.1.42), encoded by BAT1.
- 2-oxoglutarate + L-leucine <=> 4-methyl-2-oxopentanoate + L-glutamate in the mitochondrion. leucine transaminase (EC 2.6.1.42), encoded by BAT1. PMID 8798704.
- 2-acetamido-5-oxopentanoate + L-glutamate => 2-oxoglutarate + N(2)-acetyl-L-ornithine in the mitochondrion. acteylornithine transaminase (EC 2.6.1.11), encoded by ARG8.
- 2-oxoglutarate + L-isoleucine <=> (S)-3-methyl-2-oxopentanoate + L-glutamate in the mitochondrion. isoleucine transaminase (EC 2.6.1.42), encoded by BAT1. PMID 8798704.
- L-glutamate + oxaloacetate => 2-oxoglutarate + L-aspartate in the mitochondrion. aspartate transaminase (EC 2.6.1.1), encoded by AAT1. PMID 1482685.
- 2-oxoglutarate + erythro-4-hydroxy-L-glutamic acid => 4-hydroxy-2-oxoglutarate + L-glutamate in the mitochondrion. L-erythro-4-hydroxyglutamate:2-oxoglutarate aminotransferase (EC 2.6.1.1), encoded by AAT1.
- acetyl-CoA + L-glutamate <=> CoA + H+ + N-acetyl-L-glutamate in the mitochondrion. N-acteylglutamate synthase (EC 2.3.1.1, 2.3.1.35), encoded by ARG2 or ARG7.
- ATP + N-acetyl-L-glutamate => ADP + N-acetyl-L-gamma-glutamyl phosphate in the mitochondrion. acetylglutamate kinase (EC 1.2.1.38, 2.7.2.8), encoded by ARG56.
- H+ + N-acetyl-L-gamma-glutamyl phosphate + NADPH => 2-acetamido-5-oxopentanoate + NADP(+) + phosphate in the mitochondrion. N-acetyl-g-glutamyl-phosphate reductase (EC 1.2.1.38, 2.7.2.8), encoded by ARG56.